One subsystem of model_updatedBiggDatabase (BioSystemsUM/bit-analysis), a genome-scale metabolic model of Mycobacterium tuberculosis H37Rv: 533 reactions and 58 genes (part 2 of 3).
The model file names no subsystems; reactions are grouped by the subsystem or pathway that their identifiers have in BiGG, VMH, KEGG or MetaCyc, so a group may be only a fragment of its pathway.

171. hdca e⇌hdca c
   hdca e Hexadecanoate (n-C16:0) [extracellular space] ⇌ hdca c Hexadecanoate (n-C16:0) [cytosol]

172. mevR e⇌mevR c
   mevR e (R)-mevalonate [extracellular space] ⇌ mevR c (R)-mevalonate [cytosol]

173. 2ameph e→2ameph c
   2ameph e 2-Aminoethylphosphonate [extracellular space] → 2ameph c 2-Aminoethylphosphonate [cytosol]

174. 3ump_e⇌
   3ump e 3 UMP C9H11N2O9P [extracellular space] → 3ump_e_3 UMP C9H11N2O9P_C9H11N2O9P [outside]

175. L alagly e⇌
   L alagly e L alanylglycine C5H10N2O3 [extracellular space] → L_alagly_e_L alanylglycine C5H10N2O3_C5H10N2O3 [outside]

176. atp c+h2o c+ppat e→adp c+h c+pi c+ppat c
   atp c ATP C10H12N5O13P3 [cytosol] + h2o c H2O H2O [cytosol] + ppat e Phosphonate [extracellular space] → pi c Phosphate [cytosol] + adp c ADP C10H12N5O10P2 [cytosol] + h c H+ [cytosol] + ppat c Phosphonate [cytosol]
   Genes: phoT or Rv0986 or ftsE or pstB

177. fe3_e⇌
   fe3 e Iron (Fe3+) [extracellular space] ⇌ fe3_e_Iron (Fe3+)_Fe [outside]

178. atp c+h2o c+gly pro L e→adp c+h c+pi c+gly pro L c
   gly pro L e Gly pro L C7H12N2O3 [extracellular space] + atp c ATP C10H12N5O13P3 [cytosol] + h2o c H2O H2O [cytosol] → pi c Phosphate [cytosol] + adp c ADP C10H12N5O10P2 [cytosol] + h c H+ [cytosol] + gly pro L c Gly pro L C7H12N2O3 [cytosol]

179. istnt_e⇌
   istnt e Isethionate C2H5O4S [extracellular space] → istnt_e_Isethionate C2H5O4S_C2H5O4S [outside]

180. atp c+h2o c+gly asn L e→adp c+h c+pi c+gly asn L c
   gly asn L e Gly asn L C6H11N3O4 [extracellular space] + atp c ATP C10H12N5O13P3 [cytosol] + h2o c H2O H2O [cytosol] → pi c Phosphate [cytosol] + gly asn L c Gly asn L C6H11N3O4 [cytosol] + adp c ADP C10H12N5O10P2 [cytosol] + h c H+ [cytosol]

181. atp c+h2o c+gbbtn e→adp c+gbbtn c+h c+pi c
   gbbtn e Gamma-butyrobetaine [extracellular space] + atp c ATP C10H12N5O13P3 [cytosol] + h2o c H2O H2O [cytosol] → gbbtn c Gamma-butyrobetaine [cytosol] + pi c Phosphate [cytosol] + adp c ADP C10H12N5O10P2 [cytosol] + h c H+ [cytosol]

182. thiog_e⇌
   thiog e Thioglycolate C2H3O2S [extracellular space] → thiog_e_Thioglycolate C2H3O2S_C2H3O2S [outside]

183. metox_e⇌
   metox e L Methionine S oxide C5H11NO3S [extracellular space] → metox_e_L Methionine S oxide C5H11NO3S_C5H11NO3S [outside]

184. nadp c⇌nadp h
   nadp c Nicotinamide adenine dinucleotide phosphate [cytosol] ⇌ nadp h Nicotinamide adenine dinucleotide phosphate [chloroplast]

185. glyc3p_e⇌
   glyc3p e Glycerol 3-phosphate [extracellular space] → glyc3p_e_Glycerol 3-phosphate_C3H7O6P [outside]

186. arachd_e⇌
   arachd e Arachidonic acid [extracellular space] ⇌ arachd_e_Arachidonic acid_C20H31O2 [outside]

187. arbt_e⇌
   arbt e Arbutin C12H16O7 [extracellular space] → arbt_e_Arbutin C12H16O7_C12H16O7 [outside]

188. atp c+h2o c+mobd e→adp c+h c+mobd c+pi c, EC 3.6.3.29
   mobd e Molybdate [extracellular space] + atp c ATP C10H12N5O13P3 [cytosol] + h2o c H2O H2O [cytosol] → pi c Phosphate [cytosol] + adp c ADP C10H12N5O10P2 [cytosol] + h c H+ [cytosol] + mobd c Molybdate [cytosol]

189. djenk_e⇌
   djenk e Djenkolate C7H14N2O4S2 [extracellular space] → djenk_e_Djenkolate C7H14N2O4S2_C7H14N2O4S2 [outside]

190. starch_e⇌
   starch e Starch C12H20O10 [extracellular space] → starch_e_Starch C12H20O10_C12H20O10 [outside]

191. atp c+h2o c+ala L gln L e→adp c+h c+pi c+ala L gln L c
   ala L gln L e Ala Gln C8H15N3O4 [extracellular space] + atp c ATP C10H12N5O13P3 [cytosol] + h2o c H2O H2O [cytosol] → pi c Phosphate [cytosol] + adp c ADP C10H12N5O10P2 [cytosol] + h c H+ [cytosol] + ala L gln L c Ala Gln C8H15N3O4 [cytosol]

192. dag pf 18 2 16 0 c⇌dag pf 18 2 16 0 g
   dag pf 18 2 16 0 c Diacylglycerol(plasmodium,C18:2,C16:0) [cytosol] ⇌ dag pf 18 2 16 0 g Diacylglycerol(plasmodium,C18:2,C16:0) [golgi apparatus]

193. octdp c⇌octdp m
   octdp c All-trans-Octaprenyl diphosphate [cytosol] ⇌ octdp m All-trans-Octaprenyl diphosphate [mitochondria]

194. dag pf 18 1 16 0 c⇌dag pf 18 1 16 0 g
   dag pf 18 1 16 0 c Diacylglycerol(plasmodium,C18:1,C16:0) [cytosol] ⇌ dag pf 18 1 16 0 g Diacylglycerol(plasmodium,C18:1,C16:0) [golgi apparatus]

195. ppa_e⇌
   ppa e Propionate (n-C3:0) [extracellular space] → ppa_e_Propionate (n-C3:0)_C3H5O2 [outside]

196. cpppg3 c⇌cpppg3 h
   cpppg3 c Coproporphyrinogen III [cytosol] ⇌ cpppg3 h Coproporphyrinogen III [chloroplast]

197. acgam c⇌acgam e
   acgam c N-Acetyl-D-glucosamine [cytosol] ⇌ acgam e N-Acetyl-D-glucosamine [extracellular space]

198. crm pf 18 1 18 0 g⇌crm pf 18 1 18 0 c
   crm pf 18 1 18 0 g N-(octadecanoyl)-sphing-4-enine [golgi apparatus] ⇌ crm pf 18 1 18 0 c N-(octadecanoyl)-sphing-4-enine [cytosol]

199. no3 m⇌no3 c
   no3 m Nitrate [mitochondria] ⇌ no3 c Nitrate [cytosol]

200. dol12manp c→dol12manp r
   dol12manp c Dolichylphosphate(12subunits)D-mannose [cytosol] → dol12manp r Dolichylphosphate(12subunits)D-mannose [endoplasmic reticulum]

201. pchol pf 16 0 18 0 c⇌pchol pf 16 0 18 0 g
   pchol pf 16 0 18 0 c Phosphatidyl choline(plasmodium,C16:0,C18:0) [cytosol] ⇌ pchol pf 16 0 18 0 g Phosphatidyl choline(plasmodium,C16:0,C18:0) [golgi apparatus]

202. nadph h⇌nadph c
   nadph h Nicotinamide adenine dinucleotide phosphate - reduced [chloroplast] ⇌ nadph c Nicotinamide adenine dinucleotide phosphate - reduced [cytosol]

203. dpcoa h⇌dpcoa c
   dpcoa h Dephospho-CoA [chloroplast] ⇌ dpcoa c Dephospho-CoA [cytosol]

204. sucr_e⇌
   sucr e Sucrose C12H22O11 [extracellular space] → sucr_e_Sucrose C12H22O11_C12H22O11 [outside]

205. 2pg_e⇌
   2pg e D-Glycerate 2-phosphate [extracellular space] → 2pg_e_D-Glycerate 2-phosphate_C3H4O7P [outside]

206. h2o e⇌h2o c
   h2o e H2O H2O [extracellular space] ⇌ h2o c H2O H2O [cytosol]

207. atp c+h2o c+g3p e→adp c+h c+pi c+sng3p c
   g3p e Glyceraldehyde 3-phosphate [extracellular space] + atp c ATP C10H12N5O13P3 [cytosol] + h2o c H2O H2O [cytosol] → pi c Phosphate [cytosol] + adp c ADP C10H12N5O10P2 [cytosol] + h c H+ [cytosol] + sng3p c Sn-glycerol-3-phosphate [cytosol]
   Genes: Rv1458c and cysA1 and Rv2038c and ugpA and Rv2039c and Rv2040c and ugpE and ugpB and uspA and uspB and ugpC and sugA

208. raffin_e⇌
   raffin e Raffinose C18H32O16 [extracellular space] → raffin_e_Raffinose C18H32O16_C18H32O16 [outside]

209. Hb e→Hb l
   Hb e Hemoglobin [extracellular space] → Hb l Hemoglobin [lysosome]

210. orn e⇌orn c
   orn e Ornithine [extracellular space] ⇌ orn c Ornithine [cytosol]

211. atp c+h2o c+ferrich e→adp c+h c+pi c+ferrich c
   ferrich_e_Ferrichrome C24H38FeN9O11 [extracellular space] + atp c ATP C10H12N5O13P3 [cytosol] + h2o c H2O H2O [cytosol] → pi c Phosphate [cytosol] + adp c ADP C10H12N5O10P2 [cytosol] + h c H+ [cytosol] + ferrich_c_Ferrichrome C24H38FeN9O11 [cytosol]

212. atp c+h2o c+chols e→adp c+h c+pi c+chols c
   chols e Choline sulfate [extracellular space] + atp c ATP C10H12N5O13P3 [cytosol] + h2o c H2O H2O [cytosol] → pi c Phosphate [cytosol] + adp c ADP C10H12N5O10P2 [cytosol] + h c H+ [cytosol] + chols c Choline sulfate [cytosol]

213. atp c+h2o c+trp L e→adp c+h c+pi c+trp L c
   trp L e L-Tryptophan [extracellular space] + atp c ATP C10H12N5O13P3 [cytosol] + h2o c H2O H2O [cytosol] → pi c Phosphate [cytosol] + adp c ADP C10H12N5O10P2 [cytosol] + h c H+ [cytosol] + trp L c L-Tryptophan [cytosol]
   Genes: phoT or Rv0986 or ftsE or pstB

214. eths_e⇌
   eths e Ethanesulfonate C2H5O3S [extracellular space] → eths_e_Ethanesulfonate C2H5O3S_C2H5O3S [outside]

215. gthox e⇌gthox c
   gthox e Oxidized glutathione [extracellular space] ⇌ gthox c Oxidized glutathione [cytosol]

216. gthox c⇌gthox m
   gthox c Oxidized glutathione [cytosol] ⇌ gthox m Oxidized glutathione [mitochondria]

217. gly asp L e⇌
   gly asp L e Gly asp L C6H9N2O5 [extracellular space] → gly_asp__L_e_Gly asp L C6H9N2O5_C6H9N2O5 [outside]

218. dextrin_e⇌
   dextrin e Dextrin C12H20O10 [extracellular space] → dextrin_e_Dextrin C12H20O10_C12H20O10 [outside]

219. lanth_e⇌
   lanth e Lanthionine C6H12N2O4S [extracellular space] → lanth_e_Lanthionine C6H12N2O4S_C6H12N2O4S [outside]

220. ahcys h⇌ahcys c
   ahcys h S-Adenosyl-L-homocysteine [chloroplast] ⇌ ahcys c S-Adenosyl-L-homocysteine [cytosol]

221. ahcys c⇌ahcys g
   ahcys c S-Adenosyl-L-homocysteine [cytosol] ⇌ ahcys g S-Adenosyl-L-homocysteine [golgi apparatus]

222. ahcys c⇌ahcys m
   ahcys c S-Adenosyl-L-homocysteine [cytosol] ⇌ ahcys m S-Adenosyl-L-homocysteine [mitochondria]

223. pchol pf 16 0 16 0 c⇌pchol pf 16 0 16 0 g
   pchol pf 16 0 16 0 c Phosphatidyl choline(plasmodium,C16:0,C16:0) [cytosol] ⇌ pchol pf 16 0 16 0 g Phosphatidyl choline(plasmodium,C16:0,C16:0) [golgi apparatus]

224. chols_e⇌
   chols e Choline sulfate [extracellular space] → chols_e_Choline sulfate_C5H13NO4S [outside]

225. hdca_e⇌
   hdca e Hexadecanoate (n-C16:0) [extracellular space] → hdca_e_Hexadecanoate (n-C16:0)_C16H31O2 [outside] Closed in the default model.

226. atp c+h2o c+sula e→adp c+h c+pi c+sula c
   sula e Sulfoacetate C2H2O5S [extracellular space] + atp c ATP C10H12N5O13P3 [cytosol] + h2o c H2O H2O [cytosol] → pi c Phosphate [cytosol] + adp c ADP C10H12N5O10P2 [cytosol] + h c H+ [cytosol] + sula c Sulfoacetate C2H2O5S [cytosol]

227. atp c+cd2 c+h2o c→adp c+h c+pi c+cd2 e, EC 3.6.3.3, 3.6.3.46
   cd2 c Cadmium [cytosol] + atp c ATP C10H12N5O13P3 [cytosol] + h2o c H2O H2O [cytosol] → pi c Phosphate [cytosol] + adp c ADP C10H12N5O10P2 [cytosol] + h c H+ [cytosol] + cd2 e Cadmium [extracellular space]
   Genes: ctpC or ctpD or ctpG or ctpJ

228. tmp_e⇌
   tmp e Trimetaphosphate P3O9 [extracellular space] → tmp_e_Trimetaphosphate P3O9_P3O9 [outside]

229. 10fthf c⇌10fthf h
   10fthf c 10-Formyltetrahydrofolate [cytosol] ⇌ 10fthf h 10-Formyltetrahydrofolate [chloroplast]

230. dag pf 20 4 16 0 c⇌dag pf 20 4 16 0 g
   dag pf 20 4 16 0 c Diacylglycerol(plasmodium,C20:4,C16:0) [cytosol] ⇌ dag pf 20 4 16 0 g Diacylglycerol(plasmodium,C20:4,C16:0) [golgi apparatus]

231. h2o2_e⇌
   h2o2_e_Hydrogen peroxide_H2O2 [outside] → h2o2 e Hydrogen peroxide [extracellular space]

232. co2 c⇌co2 m
   co2 c CO2 CO2 [cytosol] ⇌ co2 m CO2 CO2 [mitochondria]

233. pnto R e⇌pnto R c
   pnto R e (R)-Pantothenate [extracellular space] ⇌ pnto R c (R)-Pantothenate [cytosol]

234. pe pf 18 1 18 1 r⇌pe pf 18 1 18 1 c
   pe pf 18 1 18 1 r Phosphatidyl ethanolamine(plasmodium,C18:1,C18:1) [endoplasmic reticulum] ⇌ pe pf 18 1 18 1 c Phosphatidyl ethanolamine(plasmodium,C18:1,C18:1) [cytosol]

235. pglyc pf 16 0 18 1 c⇌pglyc pf 16 0 18 1 m
   pglyc pf 16 0 18 1 c Phosphatidyl glycerol(plasmodium) [cytosol] ⇌ pglyc pf 16 0 18 1 m Phosphatidyl glycerol(plasmodium) [mitochondria]

236. atp c+h2o c+lcts e→adp c+h c+lcts c+pi c
   atp c ATP C10H12N5O13P3 [cytosol] + h2o c H2O H2O [cytosol] + lcts e Lactose C12H22O11 [extracellular space] → lcts c Lactose C12H22O11 [cytosol] + pi c Phosphate [cytosol] + adp c ADP C10H12N5O10P2 [cytosol] + h c H+ [cytosol]

237. ala L gln L e⇌
   ala L gln L e Ala Gln C8H15N3O4 [extracellular space] → ala_L_gln__L_e_Ala Gln C8H15N3O4_C8H15N3O4 [outside]

238. pheme m⇌pheme c
   pheme m Protoheme C34H30FeN4O4 [mitochondria] ⇌ pheme c Protoheme C34H30FeN4O4 [cytosol]

239. ttdca h⇌ttdca c
   ttdca h Tetradecanoate (n-C14:0) [chloroplast] ⇌ ttdca c Tetradecanoate (n-C14:0) [cytosol]

240. ttdca e⇌ttdca c
   ttdca e Tetradecanoate (n-C14:0) [extracellular space] ⇌ ttdca c Tetradecanoate (n-C14:0) [cytosol]

241. glyc c⇌glyc e
   glyc c Glycerol [cytosol] ⇌ glyc e Glycerol [extracellular space]

242. atp c+h2o c+ala L asp L e→adp c+h c+pi c+ala L asp L c
   atp c ATP C10H12N5O13P3 [cytosol] + h2o c H2O H2O [cytosol] + ala L asp L e Ala L asp L C7H11N2O5 [extracellular space] → pi c Phosphate [cytosol] + adp c ADP C10H12N5O10P2 [cytosol] + h c H+ [cytosol] + ala L asp L c Ala L asp L C7H11N2O5 [cytosol]

243. lgn_e⇌
   lgn e Lignoceric acid or tetracosanoicacid C24:0 [extracellular space] ⇌ lgn_e_Lignoceric acid or tetracosanoicacid C24:0_C24H47O2 [outside]

244. 4hba e⇌4hba c
   4hba e 4-Hydroxy-benzyl alcohol [extracellular space] ⇌ 4hba c 4-Hydroxy-benzyl alcohol [cytosol]

245. no_c⇌
   no c Nitric oxide [cytosol] ⇌ no_c_Nitric oxide_NO [outside]

246. ump_e⇌
   ump e UMP C9H11N2O9P [extracellular space] → ump_e_UMP C9H11N2O9P_C9H11N2O9P [outside]

247. mi13456p_c⇌
   mi13456p c 1D myo Inositol 1 3 4 5 6 pentakisphosphate C6H7O21P5 [cytosol] → mi13456p_c_1D myo Inositol 1 3 4 5 6 pentakisphosphate C6H7O21P5_C6H7O21P5 [outside]

248. h2o c⇌h2o m
   h2o c H2O H2O [cytosol] ⇌ h2o m H2O H2O [mitochondria]

249. 2hxmp_e⇌
   2hxmp e 2 Hydroxymethyl phenol C7H8O2 [extracellular space] → 2hxmp_e_2 Hydroxymethyl phenol C7H8O2_C7H8O2 [outside]

250. atp c+h2o c+arab L e→adp c+arab L c+h c+pi c, EC 3.6.3.17
   arab L e L-Arabinose [extracellular space] + atp c ATP C10H12N5O13P3 [cytosol] + h2o c H2O H2O [cytosol] → pi c Phosphate [cytosol] + adp c ADP C10H12N5O10P2 [cytosol] + h c H+ [cytosol] + arab L c L-Arabinose [cytosol]

251. abt L e⇌
   abt L e L Arabinitol C5H12O5 [extracellular space] → abt__L_e_L Arabinitol C5H12O5_C5H12O5 [outside]

252. dolp12 c⇌dolp12 r
   dolp12 c Dolichol(12subunits)phosphate [cytosol] ⇌ dolp12 r Dolichol(12subunits)phosphate [endoplasmic reticulum]

253. atp c+h2o c+ptrc e→adp c+h c+pi c+ptrc c, EC 3.6.3.31
   ptrc e Putrescine [extracellular space] + atp c ATP C10H12N5O13P3 [cytosol] + h2o c H2O H2O [cytosol] → pi c Phosphate [cytosol] + adp c ADP C10H12N5O10P2 [cytosol] + h c H+ [cytosol] + ptrc c Putrescine [cytosol]

254. fe2_e⇌
   fe2 e Fe2+ mitochondria [extracellular space] ⇌ fe2_e_Fe2+ mitochondria_Fe [outside]

255. bilea_e⇌
   bilea e Bile acid C24H39O5 [extracellular space] → bilea_e_Bile acid C24H39O5_C24H39O5 [outside]

256. acetone c→acetone e
   acetone c Acetone [cytosol] → acetone e Acetone [extracellular space]

257. dag pf 16 0 20 4 c⇌dag pf 16 0 20 4 g
   dag pf 16 0 20 4 c Diacylglycerol(plasmodium,C16:0,C20:4) [cytosol] ⇌ dag pf 16 0 20 4 g Diacylglycerol(plasmodium,C16:0,C20:4) [golgi apparatus]

258. lgn e⇌lgn c
   lgn e Lignoceric acid or tetracosanoicacid C24:0 [extracellular space] ⇌ lgn c Lignoceric acid or tetracosanoicacid C24:0 [cytosol]

259. 3amba_e⇌
   3amba e 3 aminobutanoic acid C4H9NO2 [extracellular space] → 3amba_e_3 aminobutanoic acid C4H9NO2_C4H9NO2 [outside]

260. mops_e⇌
   mops e MOPS C7H14NO4S [extracellular space] → mops_e_MOPS C7H14NO4S_C7H14NO4S [outside]

261. h2o_e⇌
   h2o e H2O H2O [extracellular space] ⇌ h2o_e_H2O H2O_H2O [outside]

262. urate_e⇌
   urate e Urate C5H4N4O3 [extracellular space] ⇌ urate_e_Urate C5H4N4O3_C5H4N4O3 [outside]

263. salcn_e⇌
   salcn e Salicin C13H18O7 [extracellular space] → salcn_e_Salicin C13H18O7_C13H18O7 [outside]

264. thym_e⇌
   thym e Thymine C5H6N2O2 [extracellular space] → thym_e_Thymine C5H6N2O2_C5H6N2O2 [outside]

265. 4hbz c⇌4hbz m
   4hbz c 4-Hydroxybenzoate [cytosol] ⇌ 4hbz m 4-Hydroxybenzoate [mitochondria]

266. man1p_e⇌
   man1p e D-Mannose 1-phosphate [extracellular space] → man1p_e_D-Mannose 1-phosphate_C6H11O9P [outside]

267. madg_e⇌
   madg e Alpha Methyl D glucoside C7H14O6 [extracellular space] → madg_e_Alpha Methyl D glucoside C7H14O6_C7H14O6 [outside]

268. atp c+h2o c+gly glu L e→adp c+h c+pi c+gly glu L c
   gly_glu__L_e_Gly glu L C7H11N2O5 [extracellular space] + atp c ATP C10H12N5O13P3 [cytosol] + h2o c H2O H2O [cytosol] → pi c Phosphate [cytosol] + adp c ADP C10H12N5O10P2 [cytosol] + h c H+ [cytosol] + gly glu L c Gly glu L C7H11N2O5 [cytosol]

269. tmam e⇌tmam c
   tmam e Trimethylamine [extracellular space] ⇌ tmam c Trimethylamine [cytosol]

270. pe pf 18 2 18 2 r⇌pe pf 18 2 18 2 c
   pe pf 18 2 18 2 r Phosphatidyl ethanolamine(plasmodium,C18:2,C18:2) [endoplasmic reticulum] ⇌ pe pf 18 2 18 2 c Phosphatidyl ethanolamine(plasmodium,C18:2,C18:2) [cytosol]

271. subtilisin_e⇌
   subtilisin e Mature Bacillus subtilis subtilisin C1588H2486N436O518S6 [extracellular space] → subtilisin_e_Mature Bacillus subtilis subtilisin C1588H2486N436O518S6_C1588H2486N436O518S6 [outside]

272. hexs_e⇌
   hexs e Hexanesulfonate C6H13O3S [extracellular space] → hexs_e_Hexanesulfonate C6H13O3S_C6H13O3S [outside]

273. succ m⇌succ c
   succ m Succinate [mitochondria] ⇌ succ c Succinate [cytosol]

274. succ e⇌succ c
   succ e Succinate [extracellular space] ⇌ succ c Succinate [cytosol]

275. lipoate e⇌lipoate c
   lipoate e Lipoate [extracellular space] ⇌ lipoate c Lipoate [cytosol]

276. lipoate c⇌lipoate m
   lipoate c Lipoate [cytosol] ⇌ lipoate m Lipoate [mitochondria]

277. atp_e⇌
   atp e ATP C10H12N5O13P3 [extracellular space] ⇌ atp_e_ATP C10H12N5O13P3_C10H12N5O13P3 [outside]

278. cdpg_e⇌
   cdpg e Cyclic 2,3-bisphospho-D-glycerate [extracellular space] → cdpg_e_Cyclic 2,3-bisphospho-D-glycerate_C12H21N3O13P2 [outside]

279. glycogen e→glycogen c
   glycogen e Glycogen C6H10O5 [extracellular space] → glycogen c Glycogen C6H10O5 [cytosol]

280. orn L e⇌
   orn L e L Ornithine C5H13N2O2 [extracellular space] → orn__L_e_L Ornithine C5H13N2O2_C5H13N2O2 [outside] Closed in the default model.

281. dag pf 20 4 18 0 c⇌dag pf 20 4 18 0 g
   dag pf 20 4 18 0 c Diacylglycerol(plasmodium,C20:4,C18:0) [cytosol] ⇌ dag pf 20 4 18 0 g Diacylglycerol(plasmodium,C20:4,C18:0) [golgi apparatus]

282. arachd e⇌arachd c
   arachd e Arachidonic acid [extracellular space] ⇌ arachd c Arachidonic acid [cytosol]

283. pchol pf 18 1 18 2 c⇌pchol pf 18 1 18 2 g
   pchol pf 18 1 18 2 c Phosphatidyl choline(plasmodium,C18:1,C18:2) [cytosol] ⇌ pchol pf 18 1 18 2 g Phosphatidyl choline(plasmodium,C18:1,C18:2) [golgi apparatus]

284. taur_e⇌
   taur e Taurine C2H7NO3S [extracellular space] → taur_e_Taurine C2H7NO3S_C2H7NO3S [outside]

285. dag pf 18 0 16 0 c⇌dag pf 18 0 16 0 g
   dag pf 18 0 16 0 c Diacylglycerol(plasmodium,C18:0,C16:0) [cytosol] ⇌ dag pf 18 0 16 0 g Diacylglycerol(plasmodium,C18:0,C16:0) [golgi apparatus]

286. dmpp h⇌dmpp c
   dmpp h Dimethylallyl diphosphate [chloroplast] ⇌ dmpp c Dimethylallyl diphosphate [cytosol]

287. 5mdr1p_c⇌
   5mdr1p c 5-Methylthio-5-deoxy-D-ribose 1-phosphate [cytosol] → 5mdr1p_c_5-Methylthio-5-deoxy-D-ribose 1-phosphate_C6H11O7PS [outside]

288. atp c+h2o c+gly asp L e→adp c+h c+pi c+gly asp L c
   gly asp L e Gly asp L C6H9N2O5 [extracellular space] + atp c ATP C10H12N5O13P3 [cytosol] + h2o c H2O H2O [cytosol] → pi c Phosphate [cytosol] + adp c ADP C10H12N5O10P2 [cytosol] + h c H+ [cytosol] + gly asp L c Gly asp L C6H9N2O5 [cytosol]

289. atp c+h2o c+glu L e→adp c+glu L c+h c+pi c, EC 3.6.3.21
   glu L e L-Glutamate [extracellular space] + atp c ATP C10H12N5O13P3 [cytosol] + h2o c H2O H2O [cytosol] → pi c Phosphate [cytosol] + adp c ADP C10H12N5O10P2 [cytosol] + h c H+ [cytosol] + glu L c L-Glutamate [cytosol]
   Genes: phoT or Rv0986 or ftsE or pstB

290. dag pf 18 0 18 1 c⇌dag pf 18 0 18 1 g
   dag pf 18 0 18 1 c Diacylglycerol(plasmodium,C18:0,C18:1) [cytosol] ⇌ dag pf 18 0 18 1 g Diacylglycerol(plasmodium,C18:0,C18:1) [golgi apparatus]

291. sel e⇌sel c
   sel e Selenate [extracellular space] ⇌ sel c Selenate [cytosol]

292. escul e→escul c
   escul e Esculin [extracellular space] → escul c Esculin [cytosol]

293. ala L his L e⇌
   ala L his L e Ala His C9H14N4O3 [extracellular space] → ala_L_his__L_e_Ala His C9H14N4O3_C9H14N4O3 [outside]

294. co1dam_e⇌
   co1dam e Cob(I)yrinate a,c diamide [extracellular space] → co1dam_e_Cob(I)yrinate a,c diamide_C62H89CoN13O14P [outside]

295. gthrd e⇌gthrd c
   gthrd e Reduced glutathione [extracellular space] ⇌ gthrd c Reduced glutathione [cytosol]

296. gthrd c⇌gthrd m
   gthrd c Reduced glutathione [cytosol] ⇌ gthrd m Reduced glutathione [mitochondria]

297. malt_e⇌
   malt e Maltose C12H22O11 [extracellular space] → malt_e_Maltose C12H22O11_C12H22O11 [outside]

298. cholp c⇌cholp g
   cholp c Choline phosphate C5H13NO4P [cytosol] ⇌ cholp g Choline phosphate C5H13NO4P [golgi apparatus]

299. gal bD e⇌
   gal bD e Beta D-Galactose [extracellular space] → gal_bD_e_Beta D-Galactose_C6H12O6 [outside]

300. dag pf 16 0 18 0 c⇌dag pf 16 0 18 0 g
   dag pf 16 0 18 0 c Diacylglycerol(plasmodium,C16:0,C18:0) [cytosol] ⇌ dag pf 16 0 18 0 g Diacylglycerol(plasmodium,C16:0,C18:0) [golgi apparatus]

301. Larab_e⇌
   Larab e Alpha L Arabinan C15H24O12 [extracellular space] → Larab_e_Alpha L Arabinan C15H24O12_C15H24O12 [outside]

302. atp c+h2o c+phe L e→adp c+h c+phe L c+pi c
   atp c ATP C10H12N5O13P3 [cytosol] + h2o c H2O H2O [cytosol] + phe L e L-Phenylalanine [extracellular space] → pi c Phosphate [cytosol] + adp c ADP C10H12N5O10P2 [cytosol] + h c H+ [cytosol] + phe L c L-Phenylalanine [cytosol]
   Genes: phoT or Rv0986 or ftsE or pstB

303. atp c+h2o c+malttr e→adp c+h c+malttr c+pi c
   malttr e Maltotriose C18H32O16 [extracellular space] + atp c ATP C10H12N5O13P3 [cytosol] + h2o c H2O H2O [cytosol] → pi c Phosphate [cytosol] + adp c ADP C10H12N5O10P2 [cytosol] + h c H+ [cytosol] + malttr c Maltotriose C18H32O16 [cytosol]

304. g1p_e⇌
   g1p e D-Glucose 1-phosphate [extracellular space] → g1p_e_D-Glucose 1-phosphate_C6H11O9P [outside]

305. adp c⇌adp h
   adp c ADP C10H12N5O10P2 [cytosol] ⇌ adp h ADP C10H12N5O10P2 [chloroplast]

306. urea e⇌urea c
   urea e Urea CH4N2O [extracellular space] ⇌ urea c Urea CH4N2O [cytosol]

307. atp c+h2o c+L alagly e→adp c+h c+pi c+L alagly c
   L alagly e L alanylglycine C5H10N2O3 [extracellular space] + atp c ATP C10H12N5O13P3 [cytosol] + h2o c H2O H2O [cytosol] → pi c Phosphate [cytosol] + adp c ADP C10H12N5O10P2 [cytosol] + h c H+ [cytosol] + L alagly c L alanylglycine C5H10N2O3 [cytosol]

308. o2 c⇌o2 h
   o2 c O2 O2 [cytosol] ⇌ o2 h O2 O2 [chloroplast]

309. gly pro L e⇌
   gly pro L e Gly pro L C7H12N2O3 [extracellular space] → gly_pro__L_e_Gly pro L C7H12N2O3_C7H12N2O3 [outside]

310. ival c→ival e
   ival c Isovalerate [cytosol] → ival e Isovalerate [extracellular space]

311. amylase_e⇌
   amylase e Mature Bacillus subtilis amylase C3040H4569N861O981S11 [extracellular space] → amylase_e_Mature Bacillus subtilis amylase C3040H4569N861O981S11_C3040H4569N861O981S11 [outside]

312. dol11manp c→dol11manp r
   dol11manp c Dolichylphosphate(11subunits)D-mannose [cytosol] → dol11manp r Dolichylphosphate(11subunits)D-mannose [endoplasmic reticulum]

313. 4abz c←4abz e
   4abz e 4-Aminobenzoate [extracellular space] → 4abz c 4-Aminobenzoate [cytosol]

314. amet c⇌amet h
   amet c S-Adenosyl-L-methionine [cytosol] ⇌ amet h S-Adenosyl-L-methionine [chloroplast]

315. dag pf 18 1 18 0 c⇌dag pf 18 1 18 0 g
   dag pf 18 1 18 0 c Diacylglycerol(plasmodium,C18:1,C18:0) [cytosol] ⇌ dag pf 18 1 18 0 g Diacylglycerol(plasmodium,C18:1,C18:0) [golgi apparatus]

316. dag pf 18 2 18 2 r⇌dag pf 18 2 18 2 c
   dag pf 18 2 18 2 r Diacylglycerol(plasmodium,C18:2,C18:2) [endoplasmic reticulum] ⇌ dag pf 18 2 18 2 c Diacylglycerol(plasmodium,C18:2,C18:2) [cytosol]

317. dag pf 18 2 18 2 c⇌dag pf 18 2 18 2 g
   dag pf 18 2 18 2 c Diacylglycerol(plasmodium,C18:2,C18:2) [cytosol] ⇌ dag pf 18 2 18 2 g Diacylglycerol(plasmodium,C18:2,C18:2) [golgi apparatus]

318. thymd_e⇌
   thymd e Thymidine C10H14N2O5 [extracellular space] → thymd_e_Thymidine C10H14N2O5_C10H14N2O5 [outside]

319. atp c+h2o c+rib D e→adp c+h c+pi c+rib D c, EC 3.6.3.17
   rib D e D-Ribose [extracellular space] + atp c ATP C10H12N5O13P3 [cytosol] + h2o c H2O H2O [cytosol] → pi c Phosphate [cytosol] + adp c ADP C10H12N5O10P2 [cytosol] + h c H+ [cytosol] + rib D c D-Ribose [cytosol]

320. 3amp_e⇌
   3amp e 3 AMP C10H12N5O7P [extracellular space] → 3amp_e_3 AMP C10H12N5O7P_C10H12N5O7P [outside]

321. dag pf 20 4 20 4 c⇌dag pf 20 4 20 4 g
   dag pf 20 4 20 4 c Diacylglycerol(plasmodium,C20:4,C20:4) [cytosol] ⇌ dag pf 20 4 20 4 g Diacylglycerol(plasmodium,C20:4,C20:4) [golgi apparatus]

322. atp c+h2o c+his L e→adp c+h c+his L c+pi c, EC 3.6.3.21
   his L e L-Histidine [extracellular space] + atp c ATP C10H12N5O13P3 [cytosol] + h2o c H2O H2O [cytosol] → pi c Phosphate [cytosol] + adp c ADP C10H12N5O10P2 [cytosol] + h c H+ [cytosol] + his L c L-Histidine [cytosol]
   Genes: phoT or Rv0986 or ftsE or pstB

323. atp c+h2o c+gly e→adp c+gly c+h c+pi c
   gly e Glycine [extracellular space] + atp c ATP C10H12N5O13P3 [cytosol] + h2o c H2O H2O [cytosol] → pi c Phosphate [cytosol] + adp c ADP C10H12N5O10P2 [cytosol] + h c H+ [cytosol] + gly c Glycine [cytosol]
   Genes: phoT or Rv0986 or ftsE or pstB

324. h2o c⇌h2o g
   h2o c H2O H2O [cytosol] ⇌ h2o g H2O H2O [golgi apparatus]

325. Lpipecol e⇌Lpipecol c
   Lpipecol e L-pipecolic acid; piperidine-2-carboxylic acid [extracellular space] ⇌ Lpipecol c L-pipecolic acid; piperidine-2-carboxylic acid [cytosol]

326. arsni2 c→arsni2 e
   arsni2_c_Arsenite AsH3O3 [cytosol] → arsni2_e_Arsenite AsH3O3 [extracellular space]
   Genes: arsB2 or arsB1 or arsA

327. dag pf 18 2 20 4 c⇌dag pf 18 2 20 4 g
   dag pf 18 2 20 4 c Diacylglycerol(plasmodium,C18:2,C20:4) [cytosol] ⇌ dag pf 18 2 20 4 g Diacylglycerol(plasmodium,C18:2,C20:4) [golgi apparatus]

328. o2 e⇌o2 c
   o2 e O2 O2 [extracellular space] ⇌ o2 c O2 O2 [cytosol]

329. glyclt_e⇌
   glyclt e Glycolate C2H3O3 [extracellular space] → glyclt_e_Glycolate C2H3O3_C2H3O3 [outside]

330. amet c⇌amet g
   amet c S-Adenosyl-L-methionine [cytosol] ⇌ amet g S-Adenosyl-L-methionine [golgi apparatus]

331. gacpail pf 18 0 18 1 16 0 c→gacpail pf 18 0 18 1 16 0 r
   gacpail pf 18 0 18 1 16 0 c Glucosaminyl-acylphosphatidyl inositol(plasmodium,C18:0,C18:1,inositol-C16:0) [cytosol] → gacpail pf 18 0 18 1 16 0 r Glucosaminyl-acylphosphatidyl inositol(plasmodium,C18:0,C18:1,inositol-C16:0) [endoplasmic reticulum]

332. lcts_e⇌
   lcts e Lactose C12H22O11 [extracellular space] → lcts_e_Lactose C12H22O11_C12H22O11 [outside]

333. ocdca_e⇌
   ocdca e Octadecanoate (n-C18:0) [extracellular space] → ocdca_e_Octadecanoate (n-C18:0)_C18H35O2 [outside]

334. ocdcea e⇌ocdcea c
   ocdcea e Octadecenoate (n-C18:1) [extracellular space] ⇌ ocdcea c Octadecenoate (n-C18:1) [cytosol]

335. pchol pf 16 0 18 2 c⇌pchol pf 16 0 18 2 g
   pchol pf 16 0 18 2 c Phosphatidyl choline(plasmodium,C16:0,C18:2) [cytosol] ⇌ pchol pf 16 0 18 2 g Phosphatidyl choline(plasmodium,C16:0,C18:2) [golgi apparatus]

336. atp c+h2o c+cyst L e→adp c+cyst L c+h c+pi c
   cyst L e L-Cystathionine [extracellular space] + atp c ATP C10H12N5O13P3 [cytosol] + h2o c H2O H2O [cytosol] → pi c Phosphate [cytosol] + adp c ADP C10H12N5O10P2 [cytosol] + h c H+ [cytosol] + cyst L c L-Cystathionine [cytosol]

337. dxyl5p_c⇌
   dxyl5p c 1-deoxy-D-xylulose 5-phosphate [cytosol] ⇌ dxyl5p_c_1-deoxy-D-xylulose 5-phosphate_C5H9O7P [outside]

338. akg e⇌akg c
   akg e 2-Oxoglutarate [extracellular space] ⇌ akg c 2-Oxoglutarate [cytosol]

339. akg c⇌akg h
   akg c 2-Oxoglutarate [cytosol] ⇌ akg h 2-Oxoglutarate [chloroplast]

340. dag pf 20 4 18 2 c⇌dag pf 20 4 18 2 g
   dag pf 20 4 18 2 c Diacylglycerol(plasmodium,C20:4,C18:2) [cytosol] ⇌ dag pf 20 4 18 2 g Diacylglycerol(plasmodium,C20:4,C18:2) [golgi apparatus]

341. atp c+h2o c+asn L e→adp c+asn L c+h c+pi c
   asn L e L-Asparagine [extracellular space] + atp c ATP C10H12N5O13P3 [cytosol] + h2o c H2O H2O [cytosol] → pi c Phosphate [cytosol] + adp c ADP C10H12N5O10P2 [cytosol] + h c H+ [cytosol] + asn L c L-Asparagine [cytosol]
   Genes: phoT or Rv0986 or ftsE or pstB

342. pail345p pf 18 0 18 1 c⇌
   pail345p pf 18 0 18 1 c Phosphatidylinositol 3,4,5-trisphosphate(plasmodium,C18:0,C18:1) [cytosol] → pail345p_pf_18_0_18_1_c_Phosphatidylinositol 3,4,5-trisphosphate(plasmodium,C18:0,C18:1)_C45H81O22P4 [outside]

343. atp c+h2o c+glyb e→adp c+glyb c+h c+pi c
   glyb e Glycine betaine [extracellular space] + atp c ATP C10H12N5O13P3 [cytosol] + h2o c H2O H2O [cytosol] → pi c Phosphate [cytosol] + adp c ADP C10H12N5O10P2 [cytosol] + h c H+ [cytosol] + glyb c Glycine betaine [cytosol]

344. isobuta c→isobuta e
   isobuta c Isobutyric acid [cytosol] → isobuta e Isobutyric acid [extracellular space]

345. isobuta_e⇌
   isobuta e Isobutyric acid [extracellular space] → isobuta_e_Isobutyric acid_C4H8O2 [outside]

346. m2but c→m2but e
   m2but c 2-Methylbutyric acid [cytosol] → m2but e 2-Methylbutyric acid [extracellular space]

347. m2but_e⇌
   m2but e 2-Methylbutyric acid [extracellular space] → m2but_e_2-Methylbutyric acid_C5H10O2 [outside]

348. h2o c⇌h2o l
   h2o c H2O H2O [cytosol] ⇌ h2o l H2O H2O [lysosome]

349. g3p_e⇌
   g3p e Glyceraldehyde 3-phosphate [extracellular space] → g3p_e_Glyceraldehyde 3-phosphate_C3H9O6P [outside]

350. atp c+h2o c+lys L e→adp c+h c+lys L c+pi c, EC 3.6.3.21
   lys L e L-Lysine [extracellular space] + atp c ATP C10H12N5O13P3 [cytosol] + h2o c H2O H2O [cytosol] → pi c Phosphate [cytosol] + adp c ADP C10H12N5O10P2 [cytosol] + h c H+ [cytosol] + lys L c L-Lysine [cytosol]
   Genes: phoT or Rv0986 or ftsE or pstB

351. lac D h⇌lac D c
   lac D h D-Lactate [chloroplast] ⇌ lac D c D-Lactate [cytosol]

352. prolb_e⇌
   prolb e Proline betaine C7H13NO2 [extracellular space] → prolb_e_Proline betaine C7H13NO2_C7H13NO2 [outside]

353. ocdcea_e⇌
   ocdcea e Octadecenoate (n-C18:1) [extracellular space] → ocdcea_e_Octadecenoate (n-C18:1)_C18H33O2 [outside] Closed in the default model.

354. m4po c→m4po e
   m4po c 4-methylphenol [cytosol] → m4po e 4-methylphenol [extracellular space]

355. gly gln L e⇌
   gly gln L e Gly Gln C7H13N3O4 [extracellular space] → gly_gln__L_e_Gly Gln C7H13N3O4_C7H13N3O4 [outside]

356. dag pf 18 2 18 1 c⇌dag pf 18 2 18 1 g
   dag pf 18 2 18 1 c Diacylglycerol(plasmodium,C18:2,C18:1) [cytosol] ⇌ dag pf 18 2 18 1 g Diacylglycerol(plasmodium,C18:2,C18:1) [golgi apparatus]

357. 3cmp_e⇌
   3cmp e 3 CMP C9H12N3O8P [extracellular space] → 3cmp_e_3 CMP C9H12N3O8P_C9H12N3O8P [outside]

358. slnt e→slnt c
   slnt e Selenite [extracellular space] → slnt c Selenite [cytosol]

359. o2 c⇌o2 m
   o2 c O2 O2 [cytosol] ⇌ o2 m O2 O2 [mitochondria]

360. nadh c→nadh h
   nadh c Nicotinamide adenine dinucleotide - reduced [cytosol] → nadh h Nicotinamide adenine dinucleotide - reduced [chloroplast]

361. ppa e→ppa c
   ppa e Propionate (n-C3:0) [extracellular space] → ppa c Propionate (n-C3:0) [cytosol]

362. dtbt e→dtbt c+h c
   dtbt e Dethiobiotin [extracellular space] → h c H+ [cytosol] + dtbt c Dethiobiotin [cytosol]

363. met L ala L e⇌
   met L ala L e Met L ala L C8H16N2O3S [extracellular space] → met_L_ala__L_e_Met L ala L C8H16N2O3S_C8H16N2O3S [outside]

364. xolest 16 0 c→xolest 16 0 e
   xolest 16 0 c (chole)sterol ester [cytosol] → xolest 16 0 e (chole)sterol ester [extracellular space]

365. dag pf 18 1 20 4 c⇌dag pf 18 1 20 4 g
   dag pf 18 1 20 4 c Diacylglycerol(plasmodium,C18:1,C20:4) [cytosol] ⇌ dag pf 18 1 20 4 g Diacylglycerol(plasmodium,C18:1,C20:4) [golgi apparatus]

366. atp c+h2o c+ctbt e→adp c+ctbt c+h c+pi c
   ctbt e Crotonobetaine [extracellular space] + atp c ATP C10H12N5O13P3 [cytosol] + h2o c H2O H2O [cytosol] → pi c Phosphate [cytosol] + adp c ADP C10H12N5O10P2 [cytosol] + ctbt c Crotonobetaine [cytosol] + h c H+ [cytosol]

Subsystem: Transport